PURINE CATABOLISM in an organism or community that the file does not name
Subsystem of model (LewisLabUCSD/iCHO3K), a genome-scale metabolic model of an organism or community that the file does not name. It holds 25 reactions and 8 genes.

1. Adenosine deaminase, EC 3.5.4.4
   H+ + H2O + adenosine → Ammonium + Inosine  (cytosol)
   Genes: 100756254

2. purine-nucleoside phosphorylase (Inosine), EC 2.4.2.1, 2.4.2.15
   phosphate + Inosine ⇌ alpha-D-Ribose 1-phosphate + hypoxanthine  (cytosol)
   Genes: 100757729

3. xanthine oxidase (hypoxanthine), EC 1.17.3.2
   O2 + H2O + hypoxanthine → Hydrogen peroxide + Xanthine  (cytosol)
   Genes: 100766626

4. xanthine dehydrogenase, EC 1.17.1.4
   NAD(1-) + H2O + Xanthine → H+ + NADH(2-) + Urate  (cytosol)
   Genes: 100766626

5. xanthine  oxidase, EC 1.17.3.2
   O2 + H2O + Xanthine → Hydrogen peroxide + Urate  (cytosol)
   Genes: 100766626

6. purine-nucleoside phosphorylase (Deoxyinosine), EC 2.4.2.1, 2.4.2.4
   phosphate + Deoxyinosine ⇌ hypoxanthine + 2-Deoxy-D-ribose 1-phosphate  (cytosol)
   Genes: 100757729

7. purine-nucleoside phosphorylase (Deoxyadenosine), EC 2.4.2.1
   phosphate + 2-deoxyadenosine ⇌ adenine + 2-Deoxy-D-ribose 1-phosphate  (cytosol)
   Genes: 100757729

8. purine-nucleoside phosphorylase (Deoxyguanosine), EC 2.4.2.1, 2.4.2.4
   phosphate + Deoxyguanosine ⇌ guanine + 2-Deoxy-D-ribose 1-phosphate  (cytosol)
   Genes: 100757729

9. guanine deaminase, EC 3.5.4.3
   H+ + H2O + guanine → Ammonium + Xanthine  (cytosol)
   Genes: 100760443

10. purine-nucleoside phosphorylase (Guanosine), EC 2.4.2.1, 2.4.2.15
   phosphate + Guanosine ⇌ guanine + alpha-D-Ribose 1-phosphate  (cytosol)
   Genes: 100757729

11. Facilitated diffusion
   adenosine [cytosol] + Inosine [extracellular space] ⇌ adenosine [extracellular space] + Inosine [cytosol]

12. Adenosine deaminase, extracellular, EC 3.5.4.4
   H+ + adenosine + H2O → Inosine + Ammonium  (extracellular space)
   Genes: 100756254

13. 5'-nucleotidase (IMP), EC 3.1.3.5, 3.1.3.99
   H2O + IMP → phosphate + Inosine  (cytosol)
   Genes: 100765193

14. Pyrophosphate phosphohydrolase EC:3.6.1.1
   H2O + Diphosphate(3-) → H+ + 2 phosphate  (peroxisome)
   Genes: (100769185) or (100771604) or (100756805)

15. xanthine oxidase, EC 1.17.3.2
   H2O + O2 + hypoxanthine → Hydrogen peroxide + Xanthine  (peroxisome)
   Genes: 100766626

16. xanthine dehydrogenase, peroxisomal, EC 1.17.1.4
   H2O + NAD(1-) + Xanthine → H+ + NADH(2-) + Urate  (peroxisome)
   Genes: 100766626

17. xanthine oxidase,peroxisomal, EC 1.17.3.2
   H2O + O2 + Xanthine → Hydrogen peroxide + Urate  (peroxisome)
   Genes: 100766626

18. ATP pyrophosphohydrolase Purine metabolism EC:3.6.1.5
   H2O + ADP(3-) → H+ + phosphate + AMP(2-)  (cytosol)

19. Mitochondrial Carrier (MC) TCDB:2.A.29.20.1
   ATP(4-) [cytosol] + AMP(2-) [peroxisome] ⇌ AMP(2-) [cytosol] + ATP(4-) [peroxisome]

20. Utilized transport, EC 2.7.4.6
   ADP(3-) [cytosol] + ATP(4-) [peroxisome] ⇌ ATP(4-) [cytosol] + ADP(3-) [peroxisome]

21. Facilitated diffusion
   ATP(4-) [cytosol] + phosphate [mitochondrion] → phosphate [cytosol] + ATP(4-) [mitochondrion]

22. Adenosine 5-monophosphate phosphohydrolase Purine metabolism EC:3.1.3.5
   H2O + AMP(2-) → phosphate + adenosine  (mitochondrion)

23. AMP:pyrophosphate phosphoribosyltransferase Purine metabolism EC:2.4.2.7, EC 2.4.2.8
   AMP(2-) + Diphosphate(3-) ⇌ adenine + 5-Phospho-alpha-D-ribose 1-diphosphate  (extracellular space)

24. Guanosine 5-triphosphate pyrophosphohydrolase Purine metabolism EC:3.6.1.19
   H2O + GTP → H+ + Diphosphate(3-) + GMP(3-)  (cytosol)

25. RE2888
   Hydrogen peroxide + Urate ⇌ Urea + alloxan  (extracellular space)

Genes: 100756254, 100760443, 100765193, 100769185, 100771604, 100756805, 100766626, 100757729